Cardiolipin Biosynthesis CL(i-14:0/i-22:0/i-22:0/23:0) (PW515984)

Organism: Homo sapiens
Category: Metabolic

Description:
Cardiolipin (CL) is an important component of the inner mitochondrial membrane where it constitutes about 20% of the total lipid composition. It is essential for the optimal function of numerous enzymes that are involved in mitochondrial energy metabolism (Wikipedia). Cardiolipin biosynthesis occurs mainly in the mitochondria, but there also exists an alternative synthesis route for CDP-diacylglycerol that takes place in the endoplasmic reticulum. This second route may supplement this pathway. All membrane-localized enzymes are coloured dark green in the image. First, dihydroxyacetone phosphate (or glycerone phosphate) from glycolysis is used by the cytosolic enzyme glycerol-3-phosphate dehydrogenase [NAD(+)] to synthesize sn-glycerol 3-phosphate. Second, the mitochondrial outer membrane enzyme glycerol-3-phosphate acyltransferase esterifies an acyl-group to the sn-1 position of sn-glycerol 3-phosphate to form 1-acyl-sn-glycerol 3-phosphate (lysophosphatidic acid or LPA). Third, the enzyme 1-acyl-sn-glycerol-3-phosphate acyltransferase converts LPA into phosphatidic acid (PA or 1,2-diacyl-sn-glycerol 3-phosphate) by esterifying an acyl-group to the sn-2 position of the glycerol backbone. PA is then transferred to the inner mitochondrial membrane to continue cardiolipin synthesis. Fourth, magnesium-dependent phosphatidate cytidylyltransferase catalyzes the conversion of PA into CDP-diacylglycerol. Fifth, CDP-diacylglycerol--glycerol-3-phosphate 3-phosphatidyltransferase synthesizes phosphatidylglycerophosphate (PGP). Sixth, phosphatidylglycerophosphatase and protein-tyrosine phosphatase dephosphorylates PGP to form phosphatidylglycerol (PG). Last, cardiolipin synthase catalyzes the synthesis of cardiolipin by transferring a phosphatidyl group from a second CDP-diacylglycerol to PG. It requires a divalent metal cation cofactor.

Reactions among these elements:
1. Dihydroxyacetone phosphate + NADH => Glycerol 3-phosphate + NAD; catalysed by Glycerol-3-phosphate dehydrogenase [NAD(+)], cytoplasmic (GPD1)
2. Isotetradecanoyl-CoA + Glycerol 3-phosphate => Coenzyme A + LysoPA(i-14:0/0:0); catalysed by Glycerol-3-phosphate acyltransferase (GPAM)

Proteins:
Glycerol-3-phosphate dehydrogenase [NAD(+)], cytoplasmic (GPD1, P21695); 1-Acyl-sn-glycerol-3-phosphate acyltransferase epsilon (AGPAT5, Q9NUQ2); Phosphatidate cytidylyltransferase 2 (CDS2, O95674); CDP-diacylglycerol--glycerol-3-phosphate 3-phosphatidyltransferase, mitochondrial (PGS1, Q32NB8); Phosphatidylglycerophosphatase and protein-tyrosine phosphatase 1 (PTPMT1, Q8WUK0); Cardiolipin synthase (CRLS1, Q9UJA2); Glycerol-3-phosphate acyltransferase

Genes in the diagram:
GPAM

Metabolites:
CDP-DG(i-14:0/i-22:0); Coenzyme A; Cytidine monophosphate; Cytidine triphosphate; Dihydroxyacetone phosphate; Glycerol 3-phosphate; Hydrogen Ion; Isodocosanoyl-CoA; Isotetradecanoyl-CoA; LysoPA(i-14:0/0:0); NAD; NADH; PG(16:0/16:0); Phosphate; Pyrophosphate; Water

References:
PMID 16678169, PMID 21173190, PMID 22409430, PMID 16460752